# Carbon metabolism - Rosistilla ulvae
KEGG pathway ruv01200
Organism: Rosistilla ulvae (Prokaryotes > Bacteria > Planctomycetota > Rosistilla)
Projected from a reference pathway through KEGG orthologs, so not all of it need apply to this organism.
Class: Pathway map

[Pentose phosphate pathway (Pentose phosphate cycle) (module M00004, complete in this genome)]
1) beta-D-Glucose 6-phosphate => D-Glucono-1,5-lactone 6-phosphate. beta-D-Glucose 6-phosphate + NADP+ <=> D-Glucono-1,5-lactone 6-phosphate + NADPH + H+ (R02736, EC 1.1.1.363, 1.1.1.49). Catalysed by glucose-6-phosphate 1-dehydrogenase: zwf (EC9_22210). Alternatively: beta-D-Glucose 6-phosphate + NAD+ <=> D-Glucono-1,5-lactone 6-phosphate + NADH + H+ (R10907, EC 1.1.1.363). Catalysed by glucose-6-phosphate 1-dehydrogenase: zwf.
2) D-Glucono-1,5-lactone 6-phosphate => 6-Phospho-D-gluconate. D-Glucono-1,5-lactone 6-phosphate + H2O <=> 6-Phospho-D-gluconate (R02035, EC 3.1.1.31). Catalysed by 6-phosphogluconolactonase: pgl_1 (EC9_20100); 6-phosphogluconolactonase: pgl_2 (EC9_26710), pgl_3 (EC9_27440), pgl_4 (EC9_29850).
3) 6-Phospho-D-gluconate => D-Ribulose 5-phosphate. 6-Phospho-D-gluconate + NADP+ <=> D-Ribulose 5-phosphate + CO2 + NADPH + H+ (R01528, EC 1.1.1.44). Catalysed by 6-phosphogluconate dehydrogenase: gndA (EC9_27360). Alternatively: 6-Phospho-D-gluconate + NAD+ <=> D-Ribulose 5-phosphate + CO2 + NADH + H+ (R10221, EC 1.1.1.343). Catalysed by 6-phosphogluconate dehydrogenase: gndA.
4) D-Ribulose 5-phosphate <=> D-Xylulose 5-phosphate (R01529, EC 5.1.3.1). Catalysed by ribulose-phosphate 3-epimerase: rpe_2 (EC9_46460).
5) From the product of step 3: D-Ribulose 5-phosphate <=> D-Ribose 5-phosphate. D-Ribose 5-phosphate <=> D-Ribulose 5-phosphate (R01056, EC 5.3.1.6). Catalysed by ribose 5-phosphate isomerase B: ywlF_1 (EC9_22490), ywlF_2 (EC9_45730).
6) D-Ribose 5-phosphate + D-Xylulose 5-phosphate <=> Sedoheptulose 7-phosphate + D-Glyceraldehyde 3-phosphate. Sedoheptulose 7-phosphate + D-Glyceraldehyde 3-phosphate <=> D-Ribose 5-phosphate + D-Xylulose 5-phosphate (R01641, EC 2.2.1.1). Catalysed by transketolase: tkt (EC9_24520).
7) Sedoheptulose 7-phosphate + D-Glyceraldehyde 3-phosphate <=> D-Erythrose 4-phosphate + D-Fructose 6-phosphate (R08575, EC 2.2.1.2). Catalysed by transaldolase: tal_2 (EC9_47740).
8) D-Erythrose 4-phosphate + D-Xylulose 5-phosphate <=> D-Fructose 6-phosphate + D-Glyceraldehyde 3-phosphate. D-Fructose 6-phosphate + D-Glyceraldehyde 3-phosphate <=> D-Erythrose 4-phosphate + D-Xylulose 5-phosphate (R01067, EC 2.2.1.1). Catalysed by transketolase: tkt.
9) D-Fructose 6-phosphate <=> alpha-D-Glucose 6-phosphate. alpha-D-Glucose 6-phosphate <=> D-Fructose 6-phosphate (R13199, EC 5.3.1.9). Catalysed by glucose-6-phosphate isomerase: pgi_1 (EC9_27640), pgi_2 (EC9_53870).
10) alpha-D-Glucose 6-phosphate <=> beta-D-Glucose 6-phosphate (R02739, EC 5.3.1.9). Catalysed by glucose-6-phosphate isomerase: pgi_1, pgi_2.

[Glycolysis (Embden-Meyerhof pathway), glucose => pyruvate (module M00001, complete in this genome)]
1) alpha-D-Glucose => alpha-D-Glucose 6-phosphate. ATP + alpha-D-Glucose <=> ADP + alpha-D-Glucose 6-phosphate (R01786, EC 2.7.1.2). Catalysed by glucokinase: glcK_1 (EC9_03950), glcK_2 (EC9_36290).
2) alpha-D-Glucose 6-phosphate <=> D-Fructose 6-phosphate. Reaction R13199 (pgi_1, pgi_2), as in step 9 of module M00004.
3) D-Fructose 6-phosphate => D-Fructose 1,6-bisphosphate. ATP + D-Fructose 6-phosphate <=> ADP + D-Fructose 1,6-bisphosphate (R00756, EC 2.7.1.11). Catalysed by ATP-dependent phosphofructokinase / diphosphate-dependent phosphofructokinase: pfkA (EC9_07520), pfp (EC9_30050).
4) D-Fructose 1,6-bisphosphate <=> Glycerone phosphate + D-Glyceraldehyde 3-phosphate (R01068, EC 4.1.2.13). Catalysed by fructose-bisphosphate aldolase, class II: fbaA (EC9_16070).
5) Glycerone phosphate <=> D-Glyceraldehyde 3-phosphate. D-Glyceraldehyde 3-phosphate <=> Glycerone phosphate (R01015, EC 5.3.1.1). Catalysed by triosephosphate isomerase (TIM): EC9_23660.
6) D-Glyceraldehyde 3-phosphate <=> 3-Phospho-D-glyceroyl phosphate. D-Glyceraldehyde 3-phosphate + Orthophosphate + NAD+ <=> 3-Phospho-D-glyceroyl phosphate + NADH + H+ (R01061, EC 1.2.1.12). Catalysed by glyceraldehyde 3-phosphate dehydrogenase (phosphorylating): gapA (EC9_38680).
7) 3-Phospho-D-glyceroyl phosphate <=> 3-Phospho-D-glycerate. ATP + 3-Phospho-D-glycerate <=> ADP + 3-Phospho-D-glyceroyl phosphate (R01512, EC 2.7.2.3). Catalysed by phosphoglycerate kinase: pgk (EC9_18800).
8) 3-Phospho-D-glycerate <=> 2-Phospho-D-glycerate. 2-Phospho-D-glycerate <=> 3-Phospho-D-glycerate (R01518, EC 5.4.2.11, 5.4.2.12). Catalysed by 2,3-bisphosphoglycerate-dependent phosphoglycerate mutase: EC9_14550; 2,3-bisphosphoglycerate-independent phosphoglycerate mutase: gpmI (EC9_53880); 2,3-bisphosphoglycerate-independent phosphoglycerate mutase: EC9_34750.
9) 2-Phospho-D-glycerate <=> Phosphoenolpyruvate. 2-Phospho-D-glycerate <=> Phosphoenolpyruvate + H2O (R00658, EC 4.2.1.11). Catalysed by enolase 1/2/3: eno (EC9_03390).
10) Phosphoenolpyruvate => Pyruvate. ATP + Pyruvate <=> ADP + Phosphoenolpyruvate (R00200, EC 2.7.1.40). Catalysed by pyruvate kinase: pyk (EC9_08890).

[Citrate cycle (TCA cycle, Krebs cycle) (module M00009, complete in this genome)]
1) Acetyl-CoA + Oxaloacetate <=> Citrate. Citrate + CoA <=> Acetyl-CoA + H2O + Oxaloacetate (R00351, EC 2.3.3.1, 2.3.3.5). Catalysed by citrate synthase: gltA2 (EC9_35970); 2-methylcitrate synthase: prpC (EC9_38300).
2) Citrate => Isocitrate. Citrate <=> cis-Aconitate + H2O (R01325, EC 4.2.1.3). Catalysed by aconitate hydratase A / 2-methylisocitrate dehydratase: acn (EC9_17840). Then: Isocitrate <=> cis-Aconitate + H2O (R01900, EC 4.2.1.3). Catalysed by aconitate hydratase A / 2-methylisocitrate dehydratase: acn. Alternatively: Citrate <=> Isocitrate (R01324, EC 4.2.1.3). Catalysed by aconitate hydratase A / 2-methylisocitrate dehydratase: acn.
3) Isocitrate => 2-Oxoglutarate. Isocitrate + NADP+ <=> Oxalosuccinate + NADPH + H+ (R01899, EC 1.1.1.42). Catalysed by isocitrate dehydrogenase: icd (EC9_13110). Then: Oxalosuccinate <=> 2-Oxoglutarate + CO2 (R00268, EC 1.1.1.42). Catalysed by isocitrate dehydrogenase: icd. Alternatively: Isocitrate + NADP+ <=> 2-Oxoglutarate + CO2 + NADPH + H+ (R00267, EC 1.1.1.42). Catalysed by isocitrate dehydrogenase: icd.
4) 2-Oxoglutarate + Enzyme N6-(lipoyl)lysine => [Dihydrolipoyllysine-residue succinyltransferase] S-succinyldihydrolipoyllysine. 2-Oxoglutarate + Thiamin diphosphate <=> 3-Carboxy-1-hydroxypropyl-ThPP + CO2 (R00621, EC 1.2.4.2). Catalysed by 2-oxoglutarate dehydrogenase E1 component: sucA (EC9_07990). Then: 3-Carboxy-1-hydroxypropyl-ThPP + Enzyme N6-(lipoyl)lysine <=> [Dihydrolipoyllysine-residue succinyltransferase] S-succinyldihydrolipoyllysine + Thiamin diphosphate (R03316, EC 1.2.4.2). Catalysed by 2-oxoglutarate dehydrogenase E1 component: sucA. Alternatively: 2-Oxoglutarate + Enzyme N6-(lipoyl)lysine <=> [Dihydrolipoyllysine-residue succinyltransferase] S-succinyldihydrolipoyllysine + CO2 (R01700, EC 1.2.4.2). Catalysed by 2-oxoglutarate dehydrogenase E1 component: sucA.
5) [Dihydrolipoyllysine-residue succinyltransferase] S-succinyldihydrolipoyllysine => Succinyl-CoA + Enzyme N6-(dihydrolipoyl)lysine. Succinyl-CoA + Enzyme N6-(dihydrolipoyl)lysine <=> CoA + [Dihydrolipoyllysine-residue succinyltransferase] S-succinyldihydrolipoyllysine (R02570, EC 2.3.1.61). Catalysed by 2-oxoglutarate dehydrogenase E2 component (dihydrolipoamide succinyltransferase): sucB (EC9_23750).
6) Enzyme N6-(dihydrolipoyl)lysine => Enzyme N6-(lipoyl)lysine. Enzyme N6-(dihydrolipoyl)lysine + NAD+ <=> Enzyme N6-(lipoyl)lysine + NADH + H+ (R07618, EC 1.8.1.4). Catalysed by dihydrolipoyl dehydrogenase: lpdA (EC9_04080), lpd (EC9_06720).
* Alternative to steps 4-5: 2-Oxoglutarate <=> Succinyl-CoA. 2 Reduced ferredoxin + Succinyl-CoA + CO2 + 2 H+ <=> 2 Oxidized ferredoxin + 2-Oxoglutarate + CoA (R01197, EC 1.2.7.11, 1.2.7.3). Catalysed by 2-oxoglutarate/2-oxoacid ferredoxin oxidoreductase subunit alpha: korA (EC9_36230); 2-oxoglutarate/2-oxoacid ferredoxin oxidoreductase subunit beta: korB (EC9_36240).
7) Succinyl-CoA <=> Succinate. ATP + Succinate + CoA <=> ADP + Orthophosphate + Succinyl-CoA (R00405, EC 6.2.1.5). Catalysed by succinyl-CoA synthetase alpha subunit: sucD_1 (EC9_27420); succinyl-CoA synthetase beta subunit: sucC (EC9_27410).
8) Succinate <=> Fumarate. Quinone + Succinate <=> Hydroquinone + Fumarate (R02164, EC 1.3.5.1). Catalysed by succinate dehydrogenase flavoprotein subunit: frdA (EC9_44900); succinate dehydrogenase iron-sulfur subunit: frdB (EC9_44890); succinate dehydrogenase cytochrome b subunit: sdhC (EC9_44910).
9) Fumarate <=> (S)-Malate. (S)-Malate <=> Fumarate + H2O (R01082, EC 4.2.1.2). Catalysed by fumarate hydratase, class II: fumC (EC9_46040).
10) (S)-Malate <=> Oxaloacetate. (S)-Malate + NAD+ <=> Oxaloacetate + NADH + H+ (R00342, EC 1.1.1.37). Catalysed by malate dehydrogenase: mdh (EC9_09260).

[Methylcitrate cycle (module M00982, complete in this genome)]
1) Oxaloacetate + Propanoyl-CoA <=> 2-Methylcitrate. 2-Methylcitrate + CoA <=> Propanoyl-CoA + Oxaloacetate + H2O (R00931, EC 2.3.3.5). Catalysed by 2-methylcitrate synthase: prpC.
2) 2-Methylcitrate => 2-Methyl-trans-aconitate. Reaction R11263. No gene is listed for this step.
3) 2-Methyl-trans-aconitate => (Z)-But-2-ene-1,2,3-tricarboxylate. Reaction R11264. No gene is listed for this step.
* Alternative to steps 2-3: 2-Methylcitrate => (Z)-But-2-ene-1,2,3-tricarboxylate. 2-Methylcitrate <=> (Z)-But-2-ene-1,2,3-tricarboxylate + H2O (R04424, EC 4.2.1.79). Catalysed by 2-methylcitrate dehydratase: prpD (EC9_38260).
4) (Z)-But-2-ene-1,2,3-tricarboxylate <=> (2S,3R)-3-Hydroxybutane-1,2,3-tricarboxylate. (2S,3R)-3-Hydroxybutane-1,2,3-tricarboxylate <=> (Z)-But-2-ene-1,2,3-tricarboxylate + H2O (R04425, EC 4.2.1.99). Catalysed by aconitate hydratase A / 2-methylisocitrate dehydratase: acn.
5) (2S,3R)-3-Hydroxybutane-1,2,3-tricarboxylate <=> Succinate. (2S,3R)-3-Hydroxybutane-1,2,3-tricarboxylate <=> Pyruvate + Succinate (R00409, EC 4.1.3.30). Catalysed by methylisocitrate lyase: prpB (EC9_38290).
6) Succinate <=> Fumarate. Reaction R02164 (frdA, frdB, sdhC), as in step 8 of module M00009.
7) Fumarate <=> (S)-Malate. Reaction R01082 (fumC), as in step 9 of module M00009.
8) (S)-Malate <=> Oxaloacetate. Reaction R00342 (mdh), as in step 10 of module M00009.

[Glycine cleavage system (module M00621, complete in this genome)]
1) Glycine + Lipoylprotein <=> [Protein]-S8-aminomethyldihydrolipoyllysine + CO2 (R03425, EC 1.4.4.2). Catalysed by glycine cleavage system P protein (glycine dehydrogenase): gcvP (EC9_45370).
2) [Protein]-S8-aminomethyldihydrolipoyllysine + Tetrahydrofolate <=> Dihydrolipoylprotein + 5,10-Methylenetetrahydrofolate + Ammonia (R04125, EC 2.1.2.10). Catalysed by glycine cleavage system T protein (aminomethyltransferase): gcvT (EC9_01020).
3) Dihydrolipoylprotein => Lipoylprotein. Dihydrolipoylprotein + NAD+ <=> Lipoylprotein + NADH + H+ (R03815, EC 1.8.1.4). Catalysed by dihydrolipoyl dehydrogenase: lpdA, lpd.
4) From the substrate of step 2: Glycine + Tetrahydrofolate => Ammonia + 5,10-Methylenetetrahydrofolate. Glycine + Tetrahydrofolate + NAD+ <=> 5,10-Methylenetetrahydrofolate + Ammonia + CO2 + NADH + H+ (R01221, EC 1.4.1.27). Catalysed by glycine cleavage system P protein (glycine dehydrogenase): gcvP; dihydrolipoyl dehydrogenase: lpdA, lpd; glycine cleavage system T protein (aminomethyltransferase): gcvT; glycine cleavage system H protein: gcvH_1 (EC9_01010), gcvH_2 (EC9_12300).

[Cysteine biosynthesis, serine => cysteine (module M00021, complete in this genome)]
1) L-Serine => O-Acetyl-L-serine. L-Serine + Acetyl-CoA <=> O-Acetyl-L-serine + CoA (R00586, EC 2.3.1.30). Catalysed by serine O-acetyltransferase: cysE (EC9_39190).
2) O-Acetyl-L-serine + Hydrogen sulfide => L-Cysteine. O-Acetyl-L-serine + Hydrogen sulfide <=> L-Cysteine + Acetate (R00897, EC 2.5.1.47). Catalysed by cysteine synthase: cysK1 (EC9_19200).

[Phosphate acetyltransferase-acetate kinase pathway, acetyl-CoA => acetate (module M00579, complete in this genome)]
1) Acetyl-CoA <=> Acetyl phosphate. Acetyl-CoA + Orthophosphate <=> CoA + Acetyl phosphate (R00230, EC 2.3.1.8). Catalysed by putative phosphotransacetylase: pduL (EC9_36680).
2) Acetyl phosphate <=> Acetate. ATP + Acetate <=> ADP + Acetyl phosphate (R00315, EC 2.7.2.1). Catalysed by acetate kinase: ackA (EC9_36710).

[Reductive citrate cycle (Arnon-Buchanan cycle) (module M00173, partly present)]
1) Acetyl-CoA <=> Pyruvate. 2 Reduced ferredoxin + Acetyl-CoA + CO2 + 2 H+ <=> 2 Oxidized ferredoxin + Pyruvate + CoA (R01196, EC 1.2.7.11). Catalysed by 2-oxoglutarate/2-oxoacid ferredoxin oxidoreductase subunit alpha: korA; 2-oxoglutarate/2-oxoacid ferredoxin oxidoreductase subunit beta: korB.
2) Pyruvate => Phosphoenolpyruvate. ATP + Pyruvate + Orthophosphate <=> AMP + Phosphoenolpyruvate + Diphosphate (R00206, EC 2.7.9.1). Catalysed by pyruvate, orthophosphate dikinase: ppdK (EC9_20920).
3) Phosphoenolpyruvate => Oxaloacetate. Orthophosphate + Oxaloacetate <=> H2O + Phosphoenolpyruvate + CO2 (R00345, EC 4.1.1.31). Catalysed by phosphoenolpyruvate carboxylase: ppc (EC9_33870).
* Alternative to steps 2-3: Pyruvate => Oxaloacetate. ATP + Pyruvate + HCO3- <=> ADP + Orthophosphate + Oxaloacetate (R00344, EC 6.4.1.1). Catalysed by pyruvate carboxylase: cfiB (EC9_21090); pyruvate carboxylase subunit B: cfiA (EC9_31850).
4) Oxaloacetate <=> (S)-Malate. Reaction R00342 (mdh), as in step 10 of module M00009.
5) (S)-Malate <=> Fumarate. Reaction R01082 (fumC), as in step 9 of module M00009.
6) Fumarate <=> Succinate. Reaction R02164 (frdA, frdB, sdhC), as in step 8 of module M00009.
7) Succinate <=> Succinyl-CoA. Reaction R00405 (sucD_1, sucC), as in step 7 of module M00009.
8) Succinyl-CoA <=> 2-Oxoglutarate. Reaction R01197 (korA, korB), as in the alternative to steps 4-5 of module M00009.
9) 2-Oxoglutarate <=> Isocitrate. Reaction R00267 (icd), as in step 3 of module M00009.
10) Isocitrate => cis-Aconitate. Reaction R01900 (acn), as in step 2 of module M00009.
11) cis-Aconitate => Citrate. Reaction R01325 (acn), as in step 2 of module M00009.
12) Citrate => (3S)-Citryl-CoA. Reaction R01322. No gene is listed for this step.
13) (3S)-Citryl-CoA => Oxaloacetate + Acetyl-CoA. Reaction R00354. No gene is listed for this step.

[Formaldehyde assimilation, serine pathway (module M00346, partly present)]
1) Glycine => L-Serine. 5,10-Methylenetetrahydrofolate + Glycine + H2O <=> Tetrahydrofolate + L-Serine (R00945, EC 2.1.2.1). Catalysed by glycine hydroxymethyltransferase: glyA (EC9_23540).
2) L-Serine => Hydroxypyruvate. Reaction R00588. No gene is listed for this step.
3) Hydroxypyruvate => D-Glycerate. Reaction R01388. No gene is listed for this step.
4) D-Glycerate => 2-Phospho-D-glycerate. D-Glycerate + ATP <=> 2-Phospho-D-glycerate + ADP (R08572, EC 2.7.1.165). Catalysed by glycerate 2-kinase: ttuD (EC9_17030).
5) 2-Phospho-D-glycerate <=> Phosphoenolpyruvate. Reaction R00658 (eno), as in step 9 of module M00001.
6) Phosphoenolpyruvate => Oxaloacetate. Reaction R00345 (ppc), as in step 3 of module M00173.
7) Oxaloacetate <=> (S)-Malate. Reaction R00342 (mdh), as in step 10 of module M00009.
8) (S)-Malate => L-Malyl-CoA. Reaction R01256. No gene is listed for this step.
9) L-Malyl-CoA <=> Glyoxylate. Reaction R00473. No gene is listed for this step.
10) Glyoxylate => Glycine. Reaction R00588. No gene is listed for this step.

[Semi-phosphorylative Entner-Doudoroff pathway, gluconate => glycerate-3P (module M00308, partly present)]
1) D-Gluconic acid => 2-Dehydro-3-deoxy-D-gluconate. Reaction R01538. No gene is listed for this step.
2) 2-Dehydro-3-deoxy-D-gluconate => 2-Dehydro-3-deoxy-6-phospho-D-gluconate. ATP + 2-Dehydro-3-deoxy-D-gluconate <=> ADP + 2-Dehydro-3-deoxy-6-phospho-D-gluconate (R01541, EC 2.7.1.45). Catalysed by 2-dehydro-3-deoxygluconokinase: kdgK_1 (EC9_34660), kdgK_2 (EC9_36880).
3) 2-Dehydro-3-deoxy-6-phospho-D-gluconate <=> D-Glyceraldehyde 3-phosphate + Pyruvate (R05605, EC 4.1.2.14). Catalysed by 2-dehydro-3-deoxyphosphogluconate aldolase / (4S)-4-hydroxy-2-oxoglutarate aldolase: eda (EC9_36870).
4) D-Glyceraldehyde 3-phosphate <=> 3-Phospho-D-glyceroyl phosphate. Reaction R01061 (gapA), as in step 6 of module M00001.
5) 3-Phospho-D-glyceroyl phosphate <=> 3-Phospho-D-glycerate. Reaction R01512 (pgk), as in step 7 of module M00001.

[Serine biosynthesis, glycerate-3P => serine (module M00020, partly present)]
1) 3-Phospho-D-glycerate => 3-Phosphonooxypyruvate. 3-Phospho-D-glycerate + NAD+ <=> 3-Phosphonooxypyruvate + NADH + H+ (R01513, EC 1.1.1.95). Catalysed by D-3-phosphoglycerate dehydrogenase / 2-oxoglutarate reductase: serA_1 (EC9_09400).
2) 3-Phosphonooxypyruvate => O-Phospho-L-serine. O-Phospho-L-serine + 2-Oxoglutarate <=> 3-Phosphonooxypyruvate + L-Glutamate (R04173, EC 2.6.1.52). Catalysed by phosphoserine aminotransferase: serC (EC9_09390).
3) O-Phospho-L-serine => L-Serine. Reaction R00582. No gene is listed for this step.

[Further reactions]
* Acetyl-CoA => Malonyl-CoA. ATP + Acetyl-CoA + HCO3- <=> ADP + Orthophosphate + Malonyl-CoA (R00742, EC 6.4.1.2). Catalysed by acetyl-CoA carboxylase, biotin carboxylase subunit: accC (EC9_35900); acetyl-CoA carboxylase carboxyl transferase subunit alpha: accA (EC9_05470); acetyl-CoA carboxylase carboxyl transferase subunit beta: accD (EC9_53490); acetyl-CoA carboxylase biotin carboxyl carrier protein: accB (EC9_35910).
* 3-Hydroxypropionyl-CoA => Propenoyl-CoA. 3-Hydroxypropionyl-CoA <=> Propenoyl-CoA + H2O (R03045, EC 4.2.1.17). Catalysed by 3-hydroxyacyl-CoA dehydrogenase / enoyl-CoA hydratase / 3-hydroxybutyryl-CoA epimerase: fadJ (EC9_38470).
* (R)-Methylmalonyl-CoA <=> Succinyl-CoA (R00833, EC 5.4.99.2). Catalysed by methylmalonyl-CoA mutase, N-terminal domain: scpA_3 (EC9_38280); methylmalonyl-CoA mutase, C-terminal domain: scpA_2 (EC9_38270).
* Crotonoyl-CoA <=> (S)-3-Hydroxybutanoyl-CoA. (S)-3-Hydroxybutanoyl-CoA <=> Crotonoyl-CoA + H2O (R03026, EC 4.2.1.17). Catalysed by 3-hydroxyacyl-CoA dehydrogenase / enoyl-CoA hydratase / 3-hydroxybutyryl-CoA epimerase: fadJ.
* (S)-3-Hydroxybutanoyl-CoA <=> Acetoacetyl-CoA. (S)-3-Hydroxybutanoyl-CoA + NAD+ <=> Acetoacetyl-CoA + NADH + H+ (R01975, EC 1.1.1.35). Catalysed by 3-hydroxyacyl-CoA dehydrogenase / enoyl-CoA hydratase / 3-hydroxybutyryl-CoA epimerase: fadJ.
* Acetoacetyl-CoA <=> Acetyl-CoA. 2 Acetyl-CoA <=> CoA + Acetoacetyl-CoA (R00238, EC 2.3.1.16, 2.3.1.9). Catalysed by acetyl-CoA C-acetyltransferase: thlA_1 (EC9_38160), thlA_2 (EC9_38480), thlA_3 (EC9_50280).
* D-Erythrose 4-phosphate + Glycerone phosphate => Sedoheptulose 1,7-bisphosphate. Sedoheptulose 1,7-bisphosphate <=> Glycerone phosphate + D-Erythrose 4-phosphate (R01829, EC 4.1.2.13). Catalysed by fructose-bisphosphate aldolase, class II: fbaA.
* Hydrogen peroxide => Oxygen. 2 Hydrogen peroxide <=> Oxygen + 2 H2O (R00009, EC 1.11.1.6). Catalysed by catalase: katE (EC9_17890), katA (EC9_24910).
* (S)-Malate <=> Pyruvate. (S)-Malate + NAD+ <=> Pyruvate + CO2 + NADH + H+ (R00214, EC 1.1.1.38). Catalysed by malate dehydrogenase (oxaloacetate-decarboxylating): EC9_06610.
* CO2 <=> Formylmethanofuran. Formylmethanofuran + 2 Oxidized ferredoxin + H2O <=> Methanofuran + 2 Reduced ferredoxin + CO2 + 2 H+ (R03015, EC 1.2.7.12). Catalysed by formylmethanofuran dehydrogenase subunit A: fhcA (EC9_12740); formylmethanofuran dehydrogenase subunit B: fhcB (EC9_00580); formylmethanofuran dehydrogenase subunit C: fhcC (EC9_12730).
* Formylmethanofuran => 5-Formyl-5,6,7,8-tetrahydromethanopterin. Formylmethanofuran + 5,6,7,8-Tetrahydromethanopterin <=> Methanofuran + 5-Formyl-5,6,7,8-tetrahydromethanopterin (R03390, EC 2.3.1.101). Catalysed by formylmethanofuran--tetrahydromethanopterin N-formyltransferase: fhcD (EC9_12750).
* 5-Formyl-5,6,7,8-tetrahydromethanopterin <=> 5,10-Methenyltetrahydromethanopterin. 5,10-Methenyltetrahydromethanopterin + H2O <=> 5-Formyl-5,6,7,8-tetrahydromethanopterin + H+ (R03464, EC 3.5.4.27). Catalysed by methenyltetrahydromethanopterin cyclohydrolase: mch (EC9_35480).
* Acetate => Acetyl-CoA. ATP + Acetate + CoA <=> AMP + Diphosphate + Acetyl-CoA (R00235, EC 6.2.1.1). Catalysed by acetyl-CoA synthetase: acsA (EC9_17800), acs (EC9_50290).
* 10-Formyltetrahydrofolate => 5,10-Methenyltetrahydrofolate. 5,10-Methenyltetrahydrofolate + H2O <=> 10-Formyltetrahydrofolate + H+ (R01655, EC 3.5.4.9). Catalysed by methylenetetrahydrofolate dehydrogenase (NADP+) / methenyltetrahydrofolate cyclohydrolase: folD (EC9_36350).
* 5,10-Methenyltetrahydrofolate => 5,10-Methylenetetrahydrofolate. 5,10-Methylenetetrahydrofolate + NADP+ <=> 5,10-Methenyltetrahydrofolate + NADPH (R01220, EC 1.5.1.5). Catalysed by methylenetetrahydrofolate dehydrogenase (NADP+) / methenyltetrahydrofolate cyclohydrolase: folD.
* 5,10-Methylenetetrahydrofolate => 5-Methyltetrahydrofolate. 5-Methyltetrahydrofolate + NAD+ <=> 5,10-Methylenetetrahydrofolate + NADH + H+ (R07168, EC 1.5.1.54). Catalysed by methylenetetrahydrofolate reductase (NADH): metF (EC9_35500).
* D-Ribulose 5-phosphate + Formaldehyde <=> D-arabino-Hex-3-ulose 6-phosphate (R05338, EC 4.1.2.43). Catalysed by 3-hexulose-6-phosphate synthase: hxlA (EC9_15120).
* Oxaloacetate => Phosphoenolpyruvate. ATP + Oxaloacetate <=> ADP + Phosphoenolpyruvate + CO2 (R00341, EC 4.1.1.49). Catalysed by phosphoenolpyruvate carboxykinase (ATP): pckA (EC9_16190).
* D-Ribose 5-phosphate <=> 5-Phospho-alpha-D-ribose 1-diphosphate. ATP + D-Ribose 5-phosphate <=> AMP + 5-Phospho-alpha-D-ribose 1-diphosphate (R01049, EC 2.7.6.1). Catalysed by ribose-phosphate pyrophosphokinase: prs (EC9_49470).
* 2-Oxoglutarate <=> L-Glutamate. L-Glutamate + NADP+ + H2O <=> 2-Oxoglutarate + Ammonia + NADPH + H+ (R00248, EC 1.4.1.3). Catalysed by glutamate dehydrogenase (NAD(P)+): gdhA_3 (EC9_43490).
* Pyruvate => Acetyl-CoA. Pyruvate + CoA + NAD+ <=> Acetyl-CoA + CO2 + NADH + H+ (R00209, EC 1.2.1.104). Catalysed by pyruvate dehydrogenase E1 component: aceE (EC9_41880); dihydrolipoyl dehydrogenase: lpdA, lpd; pyruvate dehydrogenase E2 component (dihydrolipoyllysine-residue acetyltransferase): pdhC (EC9_41870).
* 2-Oxoglutarate => Succinyl-CoA. 2-Oxoglutarate + CoA + NAD+ <=> Succinyl-CoA + CO2 + NADH + H+ (R08549, EC 1.2.1.105). Catalysed by 2-oxoglutarate dehydrogenase E1 component: sucA; dihydrolipoyl dehydrogenase: lpdA, lpd; 2-oxoglutarate dehydrogenase E2 component (dihydrolipoamide succinyltransferase): sucB.
* alpha-D-Glucose 6-phosphate <=> beta-D-Fructose 6-phosphate (R02740, EC 5.3.1.9). Catalysed by glucose-6-phosphate isomerase: pgi_1, pgi_2.
* L-Serine => Ammonia + Pyruvate. L-Serine <=> Pyruvate + Ammonia (R00220, EC 4.3.1.19). Catalysed by threonine dehydratase: ilvA (EC9_01930).
* Formylmethanofuran => Formate. Formylmethanofuran + H2O <=> Formate + Methanofuran (R08060, EC 1.2.7.12). Catalysed by formylmethanofuran dehydrogenase subunit A: fhcA; formylmethanofuran dehydrogenase subunit B: fhcB; formylmethanofuran dehydrogenase subunit C: fhcC.
* Formaldehyde => 5,10-Methylenetetrahydromethanopterin. 5,6,7,8-Tetrahydromethanopterin + Formaldehyde <=> 5,10-Methylenetetrahydromethanopterin + H2O (R08058, EC 4.2.1.147). Catalysed by 5,6,7,8-tetrahydromethanopterin hydro-lyase: fae (EC9_20890).
* Links beta-D-Glucose and D-Glucono-1,5-lactone. beta-D-Glucose + NAD+ <=> D-Glucono-1,5-lactone + NADH + H+ (R01520, EC 1.1.1.47). Catalysed by glucose 1-dehydrogenase: fabL (EC9_46560), ycdF (EC9_51160).
* D-Glucono-1,5-lactone => D-Gluconic acid. D-Glucono-1,5-lactone + H2O <=> D-Gluconic acid (R01519, EC 3.1.1.17). Catalysed by gluconolactonase: gnl_1 (EC9_27670), gnl_2 (EC9_34030).
* Links beta-D-Glucose and D-Glucono-1,5-lactone. beta-D-Glucose + NADP+ <=> D-Glucono-1,5-lactone + NADPH + H+ (R01521, EC 1.1.1.47). Catalysed by glucose 1-dehydrogenase: fabL, ycdF.

[Other genes on the map]
* adhT_2 (EC9_35040): Alcohol dehydrogenase [K22969; EC 1.1.1.47]

[Modules complete in this genome]
* Cysteine biosynthesis, serine => cysteine (M00021)
* Citrate cycle, first carbon oxidation, oxaloacetate => 2-oxoglutarate (M00010)
* Citrate cycle, second carbon oxidation, 2-oxoglutarate => oxaloacetate (M00011)
* Glycolysis, core module involving three-carbon compounds (M00002)
* Pentose phosphate pathway (Pentose phosphate cycle) (M00004)
* PRPP biosynthesis, ribose-5P => PRPP (M00005)
* Pentose phosphate pathway, oxidative phase, glucose-6P => ribulose-5P (M00006)
* Glycolysis (Embden-Meyerhof pathway), glucose => pyruvate (M00001)
* Pentose phosphate pathway, non-oxidative phase, fructose-6P => ribose-5P (M00007)
* Citrate cycle (TCA cycle, Krebs cycle) (M00009)
* Glycine cleavage system (M00621)
* Phosphate acetyltransferase-acetate kinase pathway, acetyl-CoA => acetate (M00579)
* CAM (Crassulacean acid metabolism), dark (M00168)
* Pyruvate oxidation, pyruvate => acetyl-CoA (M00307)
* Methylcitrate cycle (M00982)
